# Aminoacyl-tRNA biosynthesis - Mannheimia haemolytica USDA-ARS-USMARC-185
KEGG pathway mht00970
Organism: Mannheimia haemolytica USDA-ARS-USMARC-185 (Prokaryotes > Bacteria > other Gammaproteobacteria > Mannheimia)
Genes are placed on KEGG's reference pathway by orthology. The organism may not use every step.
Only part of this genome's gene assignments is listed here.
Class: Genetic Information Processing > Translation

## Reactions
  L-Tyrosine => L-Tyrosyl-tRNA(Tyr). ATP + L-Tyrosine + tRNA(Tyr) <=> AMP + Diphosphate + L-Tyrosyl-tRNA(Tyr) (R02918, EC 6.1.1.1). Catalysed by tyrosyl-tRNA synthetase: D648_4960.
  L-Alanine => L-Alanyl-tRNA. ATP + L-Alanine + tRNA(Ala) <=> AMP + Diphosphate + L-Alanyl-tRNA (R03038, EC 6.1.1.7). Catalysed by alanyl-tRNA synthetase: D648_14270.
  L-Arginine => L-Arginyl-tRNA(Arg). ATP + L-Arginine + tRNA(Arg) <=> AMP + Diphosphate + L-Arginyl-tRNA(Arg) (R03646, EC 6.1.1.19). Catalysed by arginyl-tRNA synthetase: D648_23380.
  L-Asparagine => L-Asparaginyl-tRNA(Asn). ATP + L-Asparagine + tRNA(Asn) <=> AMP + Diphosphate + L-Asparaginyl-tRNA(Asn) (R03648, EC 6.1.1.22). Catalysed by asparaginyl-tRNA synthetase: D648_12420.
  L-Cysteine => L-Cysteinyl-tRNA(Cys). ATP + L-Cysteine + tRNA(Cys) <=> AMP + Diphosphate + L-Cysteinyl-tRNA(Cys) (R03650, EC 6.1.1.16). Catalysed by cysteinyl-tRNA synthetase: cysS (D648_18400).
  L-Glutamine => Glutaminyl-tRNA. ATP + L-Glutamine + tRNA(Gln) <=> AMP + Diphosphate + Glutaminyl-tRNA (R03652, EC 6.1.1.18). Catalysed by glutaminyl-tRNA synthetase: D648_12340.
  Glycine => Glycyl-tRNA(Gly). ATP + Glycine + tRNA(Gly) <=> AMP + Diphosphate + Glycyl-tRNA(Gly) (R03654, EC 6.1.1.14). Catalysed by glycyl-tRNA synthetase alpha chain: glyQ (D648_1790); glycyl-tRNA synthetase beta chain: D648_1830.
  L-Histidine => L-Histidyl-tRNA(His). ATP + L-Histidine + tRNA(His) <=> AMP + Diphosphate + L-Histidyl-tRNA(His) (R03655, EC 6.1.1.21). Catalysed by histidyl-tRNA synthetase: D648_20430.
  L-Isoleucine => L-Isoleucyl-tRNA(Ile). ATP + L-Isoleucine + tRNA(Ile) <=> AMP + Diphosphate + L-Isoleucyl-tRNA(Ile) (R03656, EC 6.1.1.5). Catalysed by isoleucyl-tRNA synthetase: D648_4600.
  L-Leucine => L-Leucyl-tRNA. ATP + L-Leucine + tRNA(Leu) <=> AMP + Diphosphate + L-Leucyl-tRNA (R03657, EC 6.1.1.4). Catalysed by leucyl-tRNA synthetase: leuS (D648_9870).
  L-Lysine => L-Lysyl-tRNA. ATP + L-Lysine + tRNA(Lys) <=> AMP + Diphosphate + L-Lysyl-tRNA (R03658, EC 6.1.1.6). Catalysed by lysyl-tRNA synthetase, class II: lysS (D648_15180).
  L-Methionine => L-Methionyl-tRNA. ATP + L-Methionine + tRNA(Met) <=> AMP + Diphosphate + L-Methionyl-tRNA (R03659, EC 6.1.1.10). Catalysed by methionyl-tRNA synthetase: metG (D648_7810).
  L-Methionyl-tRNA + 10-Formyltetrahydrofolate <=> Tetrahydrofolate + N-Formylmethionyl-tRNA (R03940, EC 2.1.2.9). Catalysed by methionyl-tRNA formyltransferase: D648_24860.
  L-Phenylalanine => L-Phenylalanyl-tRNA(Phe). ATP + L-Phenylalanine + tRNA(Phe) <=> AMP + Diphosphate + L-Phenylalanyl-tRNA(Phe) (R03660, EC 6.1.1.20). Catalysed by phenylalanyl-tRNA synthetase alpha chain: D648_13970; phenylalanyl-tRNA synthetase beta chain: D648_13960.
  L-Proline => L-Prolyl-tRNA(Pro). ATP + L-Proline + tRNA(Pro) <=> AMP + Diphosphate + L-Prolyl-tRNA(Pro) (R03661, EC 6.1.1.15). Catalysed by prolyl-tRNA synthetase: proS (D648_25330).
  L-Serine => L-Seryl-tRNA(Ser). ATP + L-Serine + tRNA(Ser) <=> AMP + Diphosphate + L-Seryl-tRNA(Ser) (R03662, EC 6.1.1.11). Catalysed by seryl-tRNA synthetase: D648_9900.
  L-Threonine => L-Threonyl-tRNA(Thr). ATP + L-Threonine + tRNA(Thr) <=> AMP + Diphosphate + L-Threonyl-tRNA(Thr) (R03663, EC 6.1.1.3). Catalysed by threonyl-tRNA synthetase: D648_20000.
  L-Tryptophan => L-Tryptophanyl-tRNA(Trp). ATP + L-Tryptophan + tRNA(Trp) <=> AMP + Diphosphate + L-Tryptophanyl-tRNA(Trp) (R03664, EC 6.1.1.2). Catalysed by tryptophanyl-tRNA synthetase: trpS (D648_23160).
  L-Valine => L-Valyl-tRNA(Val). ATP + L-Valine + tRNA(Val) <=> AMP + Diphosphate + L-Valyl-tRNA(Val) (R03665, EC 6.1.1.9). Catalysed by valyl-tRNA synthetase: D648_21400.
  L-Aspartate => L-Aspartyl-tRNA(Asp). tRNA(Asp) + L-Aspartate + ATP <=> L-Aspartyl-tRNA(Asp) + Diphosphate + AMP (R05577, EC 6.1.1.12). Catalysed by aspartyl-tRNA synthetase: aspS (D648_5840).
  L-Glutamate => L-Glutamyl-tRNA(Glu). tRNA(Glu) + L-Glutamate + ATP <=> L-Glutamyl-tRNA(Glu) + Diphosphate + AMP (R05578, EC 6.1.1.17). Catalysed by glutamyl-tRNA synthetase: D648_21270.
  L-Serine => L-Seryl-tRNA(Sec). ATP + L-Serine + tRNA(Sec) <=> AMP + Diphosphate + L-Seryl-tRNA(Sec) (R08218, EC 6.1.1.11). Catalysed by seryl-tRNA synthetase: D648_9900.
  L-Seryl-tRNA(Sec) => L-Selenocysteinyl-tRNA(Sec). L-Seryl-tRNA(Sec) + Selenophosphoric acid <=> L-Selenocysteinyl-tRNA(Sec) + Orthophosphate (R08219, EC 2.9.1.1). Catalysed by L-seryl-tRNA(Ser) seleniumtransferase: D648_730.

## Other genes on the map
  D648_26420: tRNA-Asn [K14220]
  D648_26475: tRNA-Sec [K14238]
